Pantothenate and CoA biosynthesis in an organism or community that the file does not name
Subsystem of MEint1363 (celawson87/reverseEcology), a genome-scale metabolic model of an organism or community that the file does not name. It holds 9 reactions and 6 genes.
The model file names no subsystems; reactions are grouped by the subsystem or pathway that their identifiers have in BiGG, VMH, KEGG or MetaCyc, so a group may be only a fragment of its pathway.

reaction | equation | compartment | EC | gene rule | PMID
rxn00100_c: ATP:dephospho-CoA 3'-phosphotransferase | ATP + Dephospho-CoA => ADP + CoA | cytosol | 2.7.1.24 | MEint1363_CDS_1352 | -
rxn09177_c: phosphopantothenate-cysteine ligase | CTP + L-Cysteine + 4-phosphopantothenate => PPi + CMP + (R)-4'-Phosphopantothenoyl-L-cysteine | cytosol | 6.3.2.5 | MEint1363_CDS_1750 | -
rxn02341_c: N-[(R)-4'-Phosphopantothenoyl]-L-cysteine carboxy-lyase | H+ + (R)-4'-Phosphopantothenoyl-L-cysteine => CO2 + Phosphopantetheine | cytosol | 4.1.1.36 | MEint1363_CDS_1750 and MEint1363_CDS_1750 | -
rxn06023_c: CoA:apo-[acyl-carrier-protein] pantetheinephosphotransferase | CoA + apo-ACP <=> Adenosine 3-5-bisphosphate + ACP | cytosol | 2.7.8.-, 2.7.8.7 | MEint1363_CDS_1283 | -
rxn02186_c: 2,3-Dihydroxy-3-methylbutanoate:NADP+ oxidoreductase (isomerizing) | NADPH + H+ + ALCTT <=> NADP + 2,3-Dihydroxy-isovalerate | cytosol | 1.1.1.86 | MEint1363_CDS_1175 | -
rxn00898_c: 2,3-Dihydroxy-3-methylbutanoate hydro-lyase | 2,3-Dihydroxy-isovalerate => H2O + 3-Methyl-2-oxobutanoate | cytosol | 4.2.1.9 | MEint1363_CDS_1172 | -
rxn00912_c: 5,10-Methylenetetrahydrofolate:3-methyl-2-oxobutanoate | H2O + 3-Methyl-2-oxobutanoate + 5-10-Methylenetetrahydrofolate <=> Tetrahydrofolate + 2-Dehydropantoate | cytosol | 2.1.2.11 | MEint1363_CDS_1697 | -
rxn01790_c: Pantoate NADP 2 oxidoreductase | NADP + Pantoate <=> NADPH + H+ + 2-Dehydropantoate | cytosol | 1.1.1.169 | MEint1363_CDS_1175 | -
rxn12512_c: 4 Phosphopantothenate L cysteine ligase | ATP + L-Cysteine + 4-phosphopantothenate => PPi + AMP + (R)-4'-Phosphopantothenoyl-L-cysteine | cytosol | 6.3.2.5, 6.3.2.51 | MEint1363_CDS_1750 | -

Genes: MEint1363_CDS_1352, MEint1363_CDS_1750, MEint1363_CDS_1172, MEint1363_CDS_1283, MEint1363_CDS_1175, MEint1363_CDS_1697